azospira_genomic (mishakula-group/community_sampling): Methionine Metabolism
Organism: an organism or community that the file does not name
15 reactions and 19 genes.
The model file names no subsystems; reactions are grouped by the subsystem or pathway that their identifiers have in BiGG, VMH, KEGG or MetaCyc, so a group may be only a fragment of its pathway.

reaction | equation | compartment | EC | gene rule | PMID
oryzae_ADSHm_oryzae_c: S-Adenosyl-L-homocysteine hydrolase | H2O0 [oryzae_c] + S-Adenosyl-homocysteine0 [oryzae_c] + 0.01 oryzae_ADSHm_oryzae_c upper bound [fraction_reaction] <-> Adenosine0 [oryzae_c] + Homocysteine0 [oryzae_c] + 0.01 oryzae_ADSHm_oryzae_c lower bound [fraction_reaction] | several | - | - | -
agri_rxn01303_agri_c0_agri_c: Acetyl-CoA:L-homoserine O-acetyltransferase | 0.01 agri_rxn01303_agri_c0_agri_c upper bound [fraction_reaction] + Acetyl-CoA0 [agri_c] + L-Homoserine0 [agri_c] -> CoA0 [agri_c] + O-Acetyl-L-homoserine0 [agri_c] | several | 2.3.1.31 | agri_NZ_CP026363_1_4979336_4978428 | -
agri_rxn00453_agri_c0_agri_c: O-acetyl-L-homoserine:methanethiol 3-amino-3-carboxypropyltransferase | MTTL0 [agri_c] + O-Acetyl-L-homoserine0 [agri_c] + 0.01 agri_rxn00453_agri_c0_agri_c upper bound [fraction_reaction] -> H+0 [agri_c] + L-Methionine0 [agri_c] + Acetate0 [agri_c] | several | 2.5.1.49 | agri_NZ_CP026363_1_2339819_2340955 or agri_NZ_CP026363_1_44996_46255 or agri_NZ_CP026363_1_909541_910713 | -
agri_rxn00126_agri_c0_agri_c: ATP:L-methionine S-adenosyltransferase | L-Methionine0 [agri_c] + 0.01 agri_rxn00126_agri_c0_agri_c upper bound [fraction_reaction] + H2O0 [agri_c] + ATP0 [agri_c] -> S-Adenosyl-L-methionine0 [agri_c] + PPi0 [agri_c] + Phosphate0 [agri_c] + H+0 [agri_c] | several | 2.5.1.6, 2.4.2.13 | agri_NZ_CP026363_1_1070375_1071562 | -
agri_rxn00452_agri_c0_agri_c: S-Adenosyl-L-methionine:L-homocysteine S-methyltransferase | Homocysteine0 [agri_c] + 0.01 agri_rxn00452_agri_c0_agri_c upper bound [fraction_reaction] + S-Adenosyl-L-methionine0 [agri_c] -> H+0 [agri_c] + L-Methionine0 [agri_c] + S-Adenosyl-homocysteine0 [agri_c] | several | 2.1.1.10 | agri_NZ_CP026363_1_3672340_3670538 | -
agri_rxn00141_agri_c0_agri_c: S-Adenosyl-L-homocysteine hydrolase | 0.01 agri_rxn00141_agri_c0_agri_c upper bound [fraction_reaction] + H2O0 [agri_c] + S-Adenosyl-homocysteine0 [agri_c] <-> 0.01 agri_rxn00141_agri_c0_agri_c lower bound [fraction_reaction] + Adenosine0 [agri_c] + Homocysteine0 [agri_c] | several | - | - | -
agri_rxn00693_agri_c0_agri_c: 5-Methyltetrahydrofolate:L-homocysteine S-methyltransferase | 5-Methyltetrahydrofolate0 [agri_c] + 0.01 agri_rxn00693_agri_c0_agri_c upper bound [fraction_reaction] + Homocysteine0 [agri_c] -> L-Methionine0 [agri_c] + Tetrahydrofolate0 [agri_c] | several | 2.1.1.13 | agri_NZ_CP026363_1_3675841_3672434 | -
agri_rxn00456_agri_c0_agri_c: L-methionine methanethiol-lyase (deaminating;2-oxobutanoate-forming) | 0.01 agri_rxn00456_agri_c0_agri_c upper bound [fraction_reaction] + H2O0 [agri_c] + L-Methionine0 [agri_c] -> 2-Oxobutyrate0 [agri_c] + NH30 [agri_c] + MTTL0 [agri_c] | several | 4.4.1.11 | agri_NZ_CP026363_1_1517085_1518212 or agri_NZ_CP026363_1_2338689_2339813 or agri_NZ_CP026363_1_2339837_2340973 or agri_NZ_CP026363_1_2802294_2803424 or agri_NZ_CP026363_1_45023_46267 or agri_NZ_CP026363_1_909559_910704 | -
agri_rxn05108_agri_c0_agri_c: R07396 | 0.01 agri_rxn05108_agri_c0_agri_c upper bound [fraction_reaction] + L-Glutamate0 [agri_c] + 4-methylthio 2-oxobutyrate0 [agri_c] <-> 0.01 agri_rxn05108_agri_c0_agri_c lower bound [fraction_reaction] + 2-Oxoglutarate0 [agri_c] + L-Methionine0 [agri_c] | several | 2.6.1.57 | agri_NZ_CP026363_1_1437742_1438899 or agri_NZ_CP026363_1_2015382_2016554 or agri_NZ_CP026363_1_4745950_4744802 | -
agri_rxn03052_agri_c0_agri_c: 5-Methyltetrahydropteroyltri-L-glutamate:L-homocysteine S-methyltransferase | 5-Methyltetrahydropteroyltri-L-glutamate0 [agri_c] + 0.01 agri_rxn03052_agri_c0_agri_c upper bound [fraction_reaction] + Homocysteine0 [agri_c] -> Tetrahydropteroyltri-L-glutamate0 [agri_c] + L-Methionine0 [agri_c] | several | 2.1.1.14 | agri_NZ_CP026363_1_2903856_2906123 | -
agri_rxn05957_agri_c0_agri_c: O4-succinyl-L-homoserine:hydrogen sulfide S-(3-amino-3-carboxypropyl)transferase | 0.01 agri_rxn05957_agri_c0_agri_c upper bound [fraction_reaction] + H2S0 [agri_c] + O-Succinyl-L-homoserine0 [agri_c] <-> 0.01 agri_rxn05957_agri_c0_agri_c lower bound [fraction_reaction] + Succinate0 [agri_c] + Homocysteine0 [agri_c] | several | 2.5.1.48 | agri_NZ_CP026363_1_1517064_1518212 or agri_NZ_CP026363_1_2338689_2339813 or agri_NZ_CP026363_1_2339837_2340973 or agri_NZ_CP026363_1_909559_910704 | -
agri_rxn08703_agri_c0_agri_c: S-methylmethionine homocysteine transmethylase | 0.01 agri_rxn08703_agri_c0_agri_c upper bound [fraction_reaction] + S-Methyl-L-methionine0 [agri_c] + Homocysteine0 [agri_c] -> H+0 [agri_c] + 2 L-Methionine0 [agri_c] | several | 2.1.1.10 | agri_NZ_CP026363_1_3672340_3670538 | -
agri_rxn00952_agri_c0_agri_c: O-acetyl-L-homoserine:hydrogen sulfide S-(3-amino-3-carboxypropyl)transferase | 0.01 agri_rxn00952_agri_c0_agri_c upper bound [fraction_reaction] + O-Acetyl-L-homoserine0 [agri_c] + H2S0 [agri_c] -> Acetate0 [agri_c] + Homocysteine0 [agri_c] | several | 2.5.1.49 | agri_NZ_CP026363_1_2339819_2340955 or agri_NZ_CP026363_1_44996_46255 or agri_NZ_CP026363_1_909541_910713 | -
agri_rxn01304_agri_c0_agri_c: Succinyl-CoA:L-homoserine O-succinyltransferase | 0.01 agri_rxn01304_agri_c0_agri_c upper bound [fraction_reaction] + Succinyl-CoA0 [agri_c] + L-Homoserine0 [agri_c] -> O-Succinyl-L-homoserine0 [agri_c] + CoA0 [agri_c] | several | 2.3.1.46 | agri_NZ_CP026363_1_4979336_4978428 | -
agri_rxn05106_agri_c0_agri_c: 2-hydroxy-5-(methylthio)-3-oxopent-1-enyl phosphate phosphohydrolase | 0.01 agri_rxn05106_agri_c0_agri_c upper bound [fraction_reaction] + H2O0 [agri_c] + 2-Hydroxy-3-keto-5-methylthiopentenyl-1-phosphate0 [agri_c] -> Phosphate0 [agri_c] + 1,2-dihydroxy-3-keto-5-methylthiopentene0 [agri_c] | several | 3.1.3.87 | agri_NZ_CP026363_1_1419281_1418631 | -

Genes: agri_NZ_CP026363_1_1070375_1071562, agri_NZ_CP026363_1_3672340_3670538, agri_NZ_CP026363_1_2339819_2340955, agri_NZ_CP026363_1_44996_46255, agri_NZ_CP026363_1_909541_910713, agri_NZ_CP026363_1_1517085_1518212, agri_NZ_CP026363_1_2338689_2339813, agri_NZ_CP026363_1_2339837_2340973, agri_NZ_CP026363_1_2802294_2803424, agri_NZ_CP026363_1_45023_46267, agri_NZ_CP026363_1_909559_910704, agri_NZ_CP026363_1_3675841_3672434, agri_NZ_CP026363_1_4979336_4978428, agri_NZ_CP026363_1_2903856_2906123, agri_NZ_CP026363_1_1419281_1418631, agri_NZ_CP026363_1_1437742_1438899, agri_NZ_CP026363_1_2015382_2016554, agri_NZ_CP026363_1_4745950_4744802, agri_NZ_CP026363_1_1517064_1518212